AGORA 1.03 Bacteroides sp. D2: Glyoxylate and dicarboxylate metabolism
Organism: Bacteroides sp. D2
8 reactions and 4 genes.

- glycolaldehyde + Water + Nicotinamide adenine dinucleotide => glycolate + 2 proton + Nicotinamide adenine dinucleotide - reduced in the cytosol. Glycolaldehyde Dehydrogenase (EC 1.2.1.21), no gene assigned.
- glycolate + Nicotinamide adenine dinucleotide <=> glyoxylate + proton + Nicotinamide adenine dinucleotide - reduced in the cytosol. Glycolate dehydrogenase (NAD), no gene assigned.
- 2 glyoxylate + proton => 2-Hydroxy-3-oxopropanoate + carbon dioxide in the cytosol. glyoxalate carboligase (EC 4.1.1.47), no gene assigned.
- 2-Hydroxy-3-oxopropanoate + proton + Nicotinamide adenine dinucleotide - reduced <=> D-glycerate + Nicotinamide adenine dinucleotide in the cytosol. tartronate semialdehyde reductase (EC 1.1.1, 1.1.1.60), no gene assigned.
- glyoxylate + proton + Nicotinamide adenine dinucleotide - reduced => glycolate + Nicotinamide adenine dinucleotide in the cytosol. Glycolate dehydrogenase (NAD) (EC 1.1.1.26, 1.1.1.29, 1.1.1.79), encoded by 556259.3.peg.3013.
- glyoxylate + proton + Nicotinamide adenine dinucleotide phosphate - reduced => glycolate + Nicotinamide adenine dinucleotide phosphate in the cytosol. Glycolate Dehydrogenase (NADP) (EC 1.1.1.79), encoded by 556259.3.peg.3013.
- proton + (S)-lactaldehyde + Nicotinamide adenine dinucleotide - reduced <=> (S)-propane-1,2-diol + Nicotinamide adenine dinucleotide in the cytosol. lacaldehyde reductase (S-propane-1,2-diol forming) (EC 1.1.1.77), encoded by 556259.3.peg.2504.
- 2-phosphonatoglycolate(3-) + Water => glycolate + hydrogenphosphate in the cytosol. Phosphoglycolate Phosphatase (EC 3.1.3.18), encoded by 556259.3.peg.1228 or 556259.3.peg.1318.